Metabolic pathways - Janthinobacterium rivuli (part 6 of 9)
KEGG pathway jri01100
Organism: Janthinobacterium rivuli (Prokaryotes > Bacteria > Betaproteobacteria > Janthinobacterium)
The steps and any description are KEGG's general ones. This genome's genes are matched to them by orthology.

## Further reactions
  Prephenate <=> 3-(4-Hydroxyphenyl)pyruvate. Prephenate + NAD+ <=> 3-(4-Hydroxyphenyl)pyruvate + CO2 + NADH + H+ (R01728, EC 1.3.1.12). Catalysed by prephenate dehydrogenase: P9875_08115.
  Succinate semialdehyde <=> Succinate. Succinate semialdehyde + NAD+ + H2O <=> Succinate + NADH + H+ (R00713, EC 1.2.1.16). Catalysed by succinate-semialdehyde dehydrogenase / glutarate-semialdehyde dehydrogenase: gabD, P9875_18860.
  Succinate semialdehyde <=> Succinate. Succinate semialdehyde + NADP+ + H2O <=> Succinate + NADPH + H+ (R00714, EC 1.2.1.16, 1.2.1.79). Catalysed by succinate-semialdehyde dehydrogenase / glutarate-semialdehyde dehydrogenase: gabD, P9875_18860.
  Prephenate <=> L-Arogenate. Oxaloacetate + L-Arogenate <=> L-Aspartate + Prephenate (R01731, EC 2.6.1.57). Catalysed by aromatic-amino-acid transaminase: P9875_21835.
  L-Arogenate <=> L-Phenylalanine. L-Arogenate <=> L-Phenylalanine + H2O + CO2 (R00691, EC 4.2.1.51). Catalysed by chorismate mutase / prephenate dehydratase: pheA.
  N-Acetyl-D-glucosamine <=> N-Acetyl-D-glucosamine 6-phosphate. ATP + N-Acetyl-D-glucosamine <=> ADP + N-Acetyl-D-glucosamine 6-phosphate (R01201, EC 2.7.1.59). Catalysed by N-acetylglucosamine kinase: P9875_14490.
  Nitrate <=> Nitrite. Nitrate + Hydroquinone <=> Nitrite + Quinone + H2O (R09497, EC 1.7.5.1). Catalysed by nitrate reductase / nitrite oxidoreductase, alpha subunit: P9875_14565; nitrate reductase / nitrite oxidoreductase, beta subunit: narH; nitrate reductase gamma subunit: narI.
  D-Glucose 1-phosphate <=> D-Glucose 6-phosphate (R08639, EC 5.4.2.2). Catalysed by phosphoglucomutase: P9875_24680; phosphomannomutase / phosphoglucomutase: P9875_25955.
  Hexadecanoic acid <=> Palmitoyl-CoA. ATP + Hexadecanoic acid + CoA <=> AMP + Palmitoyl-CoA + Diphosphate (R01280, EC 6.2.1.3). Catalysed by long-chain-fatty-acid---CoA ligase: P9875_01920, P9875_12610, P9875_28450, P9875_28455.
  Ubiquinone + NADH + H+ => Ubiquinol + NAD+. Ubiquinone + NADH + H+ + 4 H+ <=> Ubiquinol + NAD+ + 4 H+ (R11945, EC 7.1.1.2). Catalysed by NADH-quinone oxidoreductase subunit A: P9875_01585, P9875_21395; NADH-quinone oxidoreductase subunit B: P9875_21390; NADH-quinone oxidoreductase subunit C: P9875_21385; NADH-quinone oxidoreductase subunit D: P9875_21380; NADH-quinone oxidoreductase subunit E: nuoE (P9875_21375); NADH-quinone oxidoreductase subunit F: nuoF (P9875_21370); NADH-quinone oxidoreductase subunit G: nuoG (P9875_21365); NADH-quinone oxidoreductase subunit H: nuoH (P9875_21360); NADH-quinone oxidoreductase subunit I: nuoI (P9875_21355); NADH-quinone oxidoreductase subunit J: P9875_21350; NADH-quinone oxidoreductase subunit K: nuoK (P9875_21345); NADH-quinone oxidoreductase subunit L: nuoL (P9875_21340); NADH-quinone oxidoreductase subunit M: P9875_21335; NADH-quinone oxidoreductase subunit N: nuoN (P9875_21330).
  D-Ribose 5-phosphate <=> 5-Phospho-alpha-D-ribose 1-diphosphate. ATP + D-Ribose 5-phosphate <=> AMP + 5-Phospho-alpha-D-ribose 1-diphosphate (R01049, EC 2.7.6.1). Catalysed by ribose-phosphate pyrophosphokinase: P9875_03525.
  2-Oxoadipate <=> Glutaryl-CoA. 2-Oxoadipate + CoA + NAD+ <=> Glutaryl-CoA + CO2 + NADH + H+ (R01933, EC 1.2.1.-). Catalysed by dihydrolipoyl dehydrogenase: P9875_00485, lpdA; 2-oxoglutarate dehydrogenase E2 component (dihydrolipoamide succinyltransferase): odhB.
  Malonyl-[acyl-carrier protein] + Hexadecanoyl-[acp] <=> 3-Oxostearoyl-[acp]. Hexadecanoyl-[acp] + Malonyl-[acyl-carrier protein] <=> 3-Oxostearoyl-[acp] + Acyl-carrier protein + CO2 (R07762, EC 2.3.1.179, 2.3.1.41). Catalysed by 3-oxoacyl-[acyl-carrier-protein] synthase I: P9875_22450; 3-oxoacyl-[acyl-carrier-protein] synthase II: fabF, P9875_22435.
  3-Oxostearoyl-[acp] <=> (3R)-3-Hydroxyoctadecanoyl-[acyl-carrier protein]. 3-Oxostearoyl-[acp] + NADPH + H+ <=> (3R)-3-Hydroxyoctadecanoyl-[acyl-carrier protein] + NADP+ (R07763, EC 1.1.1.100). Catalysed by 3-oxoacyl-[acyl-carrier protein] reductase: P9875_15215, P9875_17360, fabG.
  (3R)-3-Hydroxyoctadecanoyl-[acyl-carrier protein] <=> (2E)-Octadecenoyl-[acp]. (3R)-3-Hydroxyoctadecanoyl-[acyl-carrier protein] <=> (2E)-Octadecenoyl-[acp] + H2O (R07764, EC 2.3.1.-, 4.2.1.-). Catalysed by 3-hydroxyacyl-[acyl-carrier-protein] dehydratase: fabZ.
  (2E)-Octadecenoyl-[acp] <=> Octadecanoyl-[acyl-carrier protein]. (2E)-Octadecenoyl-[acp] + NADH + H+ <=> Octadecanoyl-[acyl-carrier protein] + NAD+ (R07765, EC 1.3.1.9). Catalysed by enoyl-[acyl-carrier protein] reductase I: fabI.
  Retinol <=> Retinal. Retinol + NAD+ <=> Retinal + NADH + H+ (R02124, EC 1.1.1.1). Catalysed by S-(hydroxymethyl)glutathione dehydrogenase / alcohol dehydrogenase: P9875_04180, P9875_05160; alcohol dehydrogenase, propanol-preferring: P9875_16135.
  CoA <=> Acyl-carrier protein. CoA + Apo-[acyl-carrier protein] <=> Adenosine 3',5'-bisphosphate + Acyl-carrier protein (R01625, EC 2.7.8.7, 2.7.8.-). Catalysed by holo-[acyl-carrier protein] synthase: acpS (P9875_20425); 4'-phosphopantetheinyl transferase: P9875_12015.
  Acetoacetyl-CoA <=> Acetoacetate. Succinyl-CoA + Acetoacetate <=> Succinate + Acetoacetyl-CoA (R00410, EC 2.8.3.5). Catalysed by 3-oxoacid CoA-transferase subunit A: P9875_13635; 3-oxoacid CoA-transferase subunit B: P9875_13640.
  Acetoacetyl-CoA <=> (S)-3-Hydroxybutanoyl-CoA. (S)-3-Hydroxybutanoyl-CoA + NADP+ <=> Acetoacetyl-CoA + NADPH + H+ (R01976, EC 1.1.1.157). Catalysed by 3-hydroxybutyryl-CoA dehydrogenase: paaC.
  (R)-3-Hydroxybutanoyl-CoA <=> Poly-beta-hydroxybutyrate. n (R)-3-Hydroxybutanoyl-CoA <=> Poly-beta-hydroxybutyrate + n CoA (R04254, EC 2.3.1.304). Catalysed by poly[(R)-3-hydroxyalkanoate] polymerase subunit PhaC: P9875_14435, phaC (P9875_18520).
  Poly-beta-hydroxybutyrate <=> (R)-3-((R)-3-Hydroxybutanoyloxy)butanoate. Poly-beta-hydroxybutyrate + H2O <=> Poly[(R)-3-hydroxybutanoate]x + (R)-3-((R)-3-Hydroxybutanoyloxy)butanoate (R05118, EC 3.1.1.75). Catalysed by poly(3-hydroxybutyrate) depolymerase: phaZ (P9875_06475).
  (R)-3-((R)-3-Hydroxybutanoyloxy)butanoate <=> (R)-3-Hydroxybutanoate. (R)-3-((R)-3-Hydroxybutanoyloxy)butanoate + H2O <=> 2 (R)-3-Hydroxybutanoate (R00048, EC 3.1.1.22). Catalysed by hydroxybutyrate-dimer hydrolase: P9875_01570.
  3-Oxopropanoate <=> beta-Alanine. L-Alanine + 3-Oxopropanoate <=> Pyruvate + beta-Alanine (R00907, EC 2.6.1.18). Catalysed by beta-alanine--pyruvate transaminase: P9875_06235.
  Propanoyl-CoA <=> Propanoyl phosphate. Propanoyl-CoA + Orthophosphate <=> Propanoyl phosphate + CoA (R00921, EC 2.3.1.8). Catalysed by phosphate acetyltransferase: pta, P9875_26525.
  Propanoyl-CoA <=> 2-Methylacetoacetyl-CoA. Propanoyl-CoA + Acetyl-CoA <=> CoA + 2-Methylacetoacetyl-CoA (R00927, EC 2.3.1.16). Catalysed by acetyl-CoA acyltransferase: P9875_16605, P9875_03820.
  2,5-Dichloro-4-oxohex-2-enedioate <=> 2,5-Dichloro-carboxymethylenebut-2-en-4-olide. 2,5-Dichloro-carboxymethylenebut-2-en-4-olide + H2O <=> 2,5-Dichloro-4-oxohex-2-enedioate (R06835, EC 3.1.1.45). Catalysed by carboxymethylenebutenolidase: P9875_05205.
  L-Glutamate <=> L-Glutamine. L-Glutamine + H2O <=> L-Glutamate + Ammonia (R00256, EC 6.3.5.5). Catalysed by carbamoyl-phosphate synthase large subunit: carB; carbamoyl-phosphate synthase small subunit: carA.
  L-Glutamate <=> D-Glutamate (R00260, EC 5.1.1.3). Catalysed by glutamate racemase: murI (P9875_06835).
  2-Oxoglutarate <=> L-Glutamate. 2 L-Glutamate + NADP+ <=> L-Glutamine + 2-Oxoglutarate + NADPH + H+ (R00114, EC 1.4.1.13). Catalysed by glutamate synthase (NADPH) large chain: P9875_00655; glutamate synthase (NADPH) small chain: P9875_00650.
  L-Glutamate <=> (S)-1-Pyrroline-5-carboxylate. (S)-1-Pyrroline-5-carboxylate + NAD+ + 2 H2O <=> L-Glutamate + NADH + H+ (R00707, EC 1.2.1.88). Catalysed by RHH-type transcriptional regulator, proline utilization regulon repressor / proline dehydrogenase / delta 1-pyrroline-5-carboxylate dehydrogenase: putA.
  2-Oxoglutarate <=> L-Glutamate. L-Glutamate + NAD+ + H2O <=> 2-Oxoglutarate + Ammonia + NADH + H+ (R00243, EC 1.4.1.2, 1.4.1.3). Catalysed by glutamate dehydrogenase (NAD(P)+): P9875_27680; glutamate dehydrogenase: P9875_28270.
  Glyoxylate <=> Glycolate. Glycolate + NADP+ <=> Glyoxylate + NADPH + H+ (R00465, EC 1.1.1.79). Catalysed by glyoxylate/hydroxypyruvate/2-ketogluconate reductase: P9875_18330; glyoxylate/hydroxypyruvate reductase: P9875_01015.
  L-erythro-4-Hydroxyglutamate <=> L-1-Pyrroline-3-hydroxy-5-carboxylate. L-1-Pyrroline-3-hydroxy-5-carboxylate + NAD+ + 2 H2O <=> L-erythro-4-Hydroxyglutamate + NADH + H+ (R04444, EC 1.2.1.88). Catalysed by RHH-type transcriptional regulator, proline utilization regulon repressor / proline dehydrogenase / delta 1-pyrroline-5-carboxylate dehydrogenase: putA.
  L-erythro-4-Hydroxyglutamate <=> L-1-Pyrroline-3-hydroxy-5-carboxylate. L-1-Pyrroline-3-hydroxy-5-carboxylate + NADP+ + 2 H2O <=> L-erythro-4-Hydroxyglutamate + NADPH + H+ (R04445, EC 1.2.1.88). Catalysed by RHH-type transcriptional regulator, proline utilization regulon repressor / proline dehydrogenase / delta 1-pyrroline-5-carboxylate dehydrogenase: putA.
  L-erythro-4-Hydroxyglutamate <=> L-4-Hydroxyglutamate semialdehyde. L-erythro-4-Hydroxyglutamate + NADH + H+ <=> L-4-Hydroxyglutamate semialdehyde + NAD+ + H2O (R05051, EC 1.2.1.88). Catalysed by RHH-type transcriptional regulator, proline utilization regulon repressor / proline dehydrogenase / delta 1-pyrroline-5-carboxylate dehydrogenase: putA.
  Glyoxylate <=> Glycolate. Glycolate + Acceptor <=> Glyoxylate + Reduced acceptor (R00476, EC 1.1.99.14). Catalysed by glycolate dehydrogenase FAD-linked subunit: P9875_05305; glycolate dehydrogenase FAD-binding subunit: glcE; glycolate dehydrogenase iron-sulfur subunit: glcF.
  Hydroxypyruvate <=> 2-Hydroxy-3-oxopropanoate (R01394, EC 5.3.1.22). Catalysed by hydroxypyruvate isomerase: hyi (P9875_10340).
  Glycine <=> L-2-Amino-3-oxobutanoic acid. Acetyl-CoA + Glycine <=> CoA + L-2-Amino-3-oxobutanoic acid (R00371, EC 2.3.1.29). Catalysed by glycine C-acetyltransferase: kbl (P9875_14960).
  Pyruvate <=> (S)-Lactate. (S)-Lactate + 2 Ferricytochrome c <=> Pyruvate + 2 Ferrocytochrome c + 2 H+ (R00196, EC 1.1.2.3). Catalysed by L-lactate dehydrogenase (cytochrome): P9875_19750.
  Acetate <=> Acetyl adenylate. ATP + Acetate <=> Diphosphate + Acetyl adenylate (R00316, EC 6.2.1.1). Catalysed by acetyl-CoA synthetase: acs.
  Acetyl adenylate <=> Acetyl-CoA. Acetyl adenylate + CoA <=> AMP + Acetyl-CoA (R00236, EC 6.2.1.1). Catalysed by acetyl-CoA synthetase: acs.
  Acetaldehyde <=> Acetate. Acetaldehyde + NAD+ + H2O <=> Acetate + NADH + H+ (R00710, EC 1.2.1.3). Catalysed by aldehyde dehydrogenase (NAD+): P9875_06185.
  Acetaldehyde <=> Acetate. Acetaldehyde + NADP+ + H2O <=> Acetate + NADPH + H+ (R00711, EC 1.2.1.-). Catalysed by aldehyde dehydrogenase: P9875_06010.
  Pyruvate <=> (R)-Lactate. (R)-Lactate + 2 Ferricytochrome c <=> Pyruvate + 2 Ferrocytochrome c + 2 H+ (R00197, EC 1.1.2.4). Catalysed by D-lactate dehydrogenase (cytochrome): P9875_23265.
  Pyruvate <=> Acetyl-CoA. Pyruvate + CoA + NAD+ <=> Acetyl-CoA + CO2 + NADH + H+ (R00209, EC 1.2.1.104). Catalysed by pyruvate dehydrogenase E1 component: aceE (P9875_18785), aceE (P9875_24565); dihydrolipoyl dehydrogenase: P9875_00485, lpdA; pyruvate dehydrogenase E2 component (dihydrolipoyllysine-residue acetyltransferase): aceF (P9875_24560).
  Pyruvate <=> (R)-Lactate. (R)-Lactate + NAD+ <=> Pyruvate + NADH + H+ (R00704, EC 1.1.1.28). Catalysed by D-lactate dehydrogenase: P9875_15570.
  Pyruvate <=> L-Cysteine. L-Cysteine + H2O <=> Hydrogen sulfide + Pyruvate + Ammonia (R00782, EC 4.4.1.1, 4.4.1.13). Catalysed by cystathionine gamma-lyase: P9875_18965; cysteine-S-conjugate beta-lyase: P9875_18505.
  L-Cystine <=> Thiocysteine. L-Cystine + H2O <=> Pyruvate + Ammonia + Thiocysteine (R02408, EC 4.4.1.1, 4.4.1.13). Catalysed by cystathionine gamma-lyase: P9875_18965; cysteine-S-conjugate beta-lyase: P9875_18505.
  D-Alanine <=> D-Alanyl-D-alanine. ATP + 2 D-Alanine <=> ADP + Orthophosphate + D-Alanyl-D-alanine (R01150, EC 6.3.2.4). Catalysed by D-alanine-D-alanine ligase: P9875_05740.
  Pyruvate <=> Mercaptopyruvate. Mercaptopyruvate + Thioredoxin <=> Hydrogen sulfide + Pyruvate + Thioredoxin disulfide (R03105, EC 2.8.1.2). Catalysed by thiosulfate/3-mercaptopyruvate sulfurtransferase: P9875_05220.
  3-Sulfino-L-alanine <=> Sulfur dioxide. 3-Sulfino-L-alanine <=> L-Alanine + Sulfur dioxide (R00863, EC 4.1.1.12). Catalysed by aspartate 4-decarboxylase: P9875_12080.
  L-Cysteine + [Enzyme]-cysteine <=> [Enzyme]-S-sulfanylcysteine. [Enzyme]-cysteine + L-Cysteine <=> [Enzyme]-S-sulfanylcysteine + L-Alanine (R07460, EC 2.8.1.7). Catalysed by cysteine desulfurase: P9875_03050, P9875_21575.
  Sulfoacetaldehyde <=> Acetyl phosphate. Sulfoacetaldehyde + Orthophosphate <=> Acetyl phosphate + Sulfite (R05651, EC 2.3.3.15). Catalysed by sulfoacetaldehyde acetyltransferase: xsc (P9875_10755), xsc (P9875_10795).
  Taurine <=> Sulfoacetaldehyde. Taurine + H2O + 2 Ferricytochrome c <=> Sulfoacetaldehyde + Ammonia + 2 Ferrocytochrome c + 2 H+ (R01685, EC 1.4.2.-). Catalysed by taurine dehydrogenase small subunit: P9875_10800; taurine dehydrogenase large subunit: P9875_10805.
  Methylglyoxal <=> Hydroxyacetone. Methylglyoxal + NADPH + H+ <=> Hydroxyacetone + NADP+ (R02528, EC 1.1.1.-). Catalysed by NADP-dependent alcohol dehydrogenase: P9875_03840, P9875_20970.
  Phosphoenolpyruvate <=> Pyruvate. Nucleoside triphosphate + Pyruvate <=> NDP + Phosphoenolpyruvate (R02320, EC 2.7.1.40). Catalysed by pyruvate kinase: pyk.
  Oxaloacetate <=> L-Aspartate. L-Aspartate + H2O + Oxygen <=> Oxaloacetate + Ammonia + Hydrogen peroxide (R00357, EC 1.4.3.16). Catalysed by L-aspartate oxidase: nadB.
  Glyoxylate <=> Glycolate. Glycolate + NAD+ <=> Glyoxylate + NADH + H+ (R00717, EC 1.1.1.29). Catalysed by glycerate dehydrogenase: P9875_19685.
  2-Oxoglutarate <=> Succinyl-CoA. 2-Oxoglutarate + CoA + NAD+ <=> Succinyl-CoA + CO2 + NADH + H+ (R08549, EC 1.2.1.105). Catalysed by 2-oxoglutarate dehydrogenase E1 component: P9875_22095; dihydrolipoyl dehydrogenase: P9875_00485, lpdA; 2-oxoglutarate dehydrogenase E2 component (dihydrolipoamide succinyltransferase): odhB.
  Long-chain acyl-[acyl-carrier protein] <=> 5'-Methylthioadenosine. Acyl-[acyl-carrier protein] + S-Adenosyl-L-methionine <=> Acyl-carrier protein + 5'-Methylthioadenosine + N-Acyl-L-homoserine lactone (R08940, EC 2.3.1.184). Catalysed by acyl homoserine lactone synthase: P9875_21060.
  5'-Methylthioadenosine <=> 5'-S-Methyl-5'-thioinosine. 5'-Methylthioadenosine + H2O <=> 5'-S-Methyl-5'-thioinosine + Ammonia (R09660, EC 3.5.4.31). Catalysed by 5-methylthioadenosine/S-adenosylhomocysteine deaminase: P9875_16150.
  Succinate semialdehyde <=> 2,4-Dihydroxyhept-2-enedioate. Succinate semialdehyde + Pyruvate <=> 2,4-Dihydroxyhept-2-enedioate (R01647, EC 4.1.2.52). Catalysed by 4-hydroxy-2-oxoheptanedioate aldolase: P9875_18820.
  2-Methylpropanoyl-CoA <=> 2-Methylprop-2-enoyl-CoA. 2-Methylpropanoyl-CoA + Acceptor <=> 2-Methylprop-2-enoyl-CoA + Reduced acceptor (R02661, EC 1.3.8.1). Catalysed by butyryl-CoA dehydrogenase: P9875_00800.
  (S)-3-Hydroxyisobutyrate <=> (S)-Methylmalonate semialdehyde. (S)-3-Hydroxyisobutyrate + NAD+ <=> (S)-Methylmalonate semialdehyde + NADH + H+ (R05066, EC 1.1.1.31). Catalysed by 3-hydroxyisobutyrate dehydrogenase: mmsB (P9875_13080), mmsB (P9875_27930).
  (S)-Methylmalonate semialdehyde <=> Propanoyl-CoA. (S)-Methylmalonate semialdehyde + CoA + NAD+ <=> Propanoyl-CoA + CO2 + NADH + H+ (R00935, EC 1.2.1.27). Catalysed by malonate-semialdehyde dehydrogenase (acetylating) / methylmalonate-semialdehyde dehydrogenase: P9875_06240, P9875_13075, P9875_13235, P9875_27950.
  (S)-Methylmalonate semialdehyde <=> Methylmalonate. (S)-Methylmalonate semialdehyde + NAD+ + H2O <=> Methylmalonate + NADH + H+ (R03869, EC 1.2.1.3). Catalysed by aldehyde dehydrogenase (NAD+): P9875_06185.
  (S)-Methylmalonate semialdehyde <=> L-3-Aminoisobutanoate. L-Alanine + (S)-Methylmalonate semialdehyde <=> Pyruvate + L-3-Aminoisobutanoate (R04187, EC 2.6.1.18). Catalysed by beta-alanine--pyruvate transaminase: P9875_06235.
  (9Z,12Z,15Z)-Octadecatrienoic acid <=> Phosphatidylcholine. Phosphatidylcholine + H2O <=> 1-Acyl-sn-glycero-3-phosphocholine + (9Z,12Z,15Z)-Octadecatrienoic acid (R07859, EC 3.1.1.4). Catalysed by phospholipase A1/A2: P9875_16475.
  (9Z,12Z,15Z)-Octadecatrienoic acid <=> Phosphatidylcholine. Phosphatidylcholine + H2O <=> 2-Acyl-sn-glycero-3-phosphocholine + (9Z,12Z,15Z)-Octadecatrienoic acid (R07860, EC 3.1.1.32). Catalysed by phospholipase A1/A2: P9875_16475.
  D-Phenylalanine <=> Phenylpyruvate. D-Phenylalanine + H2O + Quinone <=> Phenylpyruvate + Ammonia + Hydroquinone (R01374, EC 1.4.5.1). Catalysed by D-amino-acid dehydrogenase: P9875_00970, P9875_07660, P9875_10740, P9875_19875.
  Phenylpyruvate <=> 2-Hydroxyphenylacetate. Phenylpyruvate + Oxygen <=> 2-Hydroxyphenylacetate + CO2 (R01372, EC 1.13.11.27). Catalysed by 4-hydroxyphenylpyruvate dioxygenase: hppD.
  2-Phenylacetamide <=> Phenylacetic acid. 2-Phenylacetamide + H2O <=> Phenylacetic acid + Ammonia (R02540, EC 3.5.1.4). Catalysed by amidase: P9875_11255, P9875_16075.
  2,5-Dihydroxybenzoate <=> Maleylpyruvate. 2,5-Dihydroxybenzoate + Oxygen <=> Maleylpyruvate (R02656, EC 1.13.11.4). Catalysed by gentisate 1,2-dioxygenase: gtdA (P9875_17480).
  3-Fumarylpyruvate <=> Fumarate + Pyruvate. 3-Fumarylpyruvate + H2O <=> Fumarate + Pyruvate (R01085, EC 3.7.1.20). Catalysed by fumarylpyruvate hydrolase: P9875_17475, P9875_25800.
  Mandelonitrile <=> Prunasin. Prunasin + H2O <=> Mandelonitrile + D-Glucose (R02558, EC 3.2.1.21). Catalysed by beta-glucosidase: P9875_17420; beta-glucosidase: P9875_08375.
  Prunasin <=> Amygdalin. Prunasin + D-Glucose <=> Amygdalin + H2O (R02985, EC 3.2.1.21). Catalysed by beta-glucosidase: P9875_17420; beta-glucosidase: P9875_08375.
  Quercetin <=> Isoquercitrin. Isoquercitrin + H2O <=> Quercetin + beta-D-Glucose (R13065, EC 3.2.1.21). Catalysed by beta-glucosidase: P9875_17420; beta-glucosidase: P9875_08375.
  Itaconate <=> Itaconyl-CoA. ATP + Itaconate + CoA <=> ADP + Orthophosphate + Itaconyl-CoA (R02404, EC 6.2.1.5). Catalysed by succinyl-CoA synthetase alpha subunit: sucD; succinyl-CoA synthetase beta subunit: sucC.
  Glycerone phosphate <=> Methylglyoxal. Glycerone phosphate <=> Methylglyoxal + Orthophosphate (R01016, EC 4.2.3.3). Catalysed by methylglyoxal synthase: P9875_25065.
  2-Deoxy-5-keto-D-gluconic acid 6-phosphate <=> 2-Deoxy-5-keto-D-gluconic acid. 2-Deoxy-5-keto-D-gluconic acid + ATP <=> 2-Deoxy-5-keto-D-gluconic acid 6-phosphate + ADP (R05661, EC 2.7.1.92). Catalysed by 5-dehydro-2-deoxygluconokinase: iolC (P9875_13215).
  D-Fructose 6-phosphate <=> D-Fructose 1,6-bisphosphate. Diphosphate + D-Fructose 6-phosphate <=> Orthophosphate + D-Fructose 1,6-bisphosphate (R00764, EC 2.7.1.90). Catalysed by ATP-dependent phosphofructokinase / diphosphate-dependent phosphofructokinase: P9875_27390.
  D-Ribulose 5-phosphate <=> D-Ribulose. ATP + D-Ribulose <=> ADP + D-Ribulose 5-phosphate (R01526, EC 2.7.1.16). Catalysed by ribulokinase: P9875_26110.
  GTP <=> Guanosine 3'-diphosphate 5'-triphosphate. ATP + GTP <=> AMP + Guanosine 3'-diphosphate 5'-triphosphate (R00429, EC 2.7.6.5). Catalysed by GTP pyrophosphokinase: P9875_13665; GTP diphosphokinase / guanosine-3',5'-bis(diphosphate) 3'-diphosphatase: P9875_23730.
  Guanosine 3'-diphosphate 5'-triphosphate <=> Guanosine 3',5'-bis(diphosphate). Guanosine 3'-diphosphate 5'-triphosphate + H2O <=> Guanosine 3',5'-bis(diphosphate) + Orthophosphate (R03409, EC 3.6.1.11, 3.6.1.40). Catalysed by exopolyphosphatase / guanosine-5'-triphosphate,3'-diphosphate pyrophosphatase: P9875_12720.
  Guanosine 3',5'-bis(diphosphate) <=> GDP. Guanosine 3',5'-bis(diphosphate) + H2O <=> GDP + Diphosphate (R00336, EC 3.1.7.2). Catalysed by GTP diphosphokinase / guanosine-3',5'-bis(diphosphate) 3'-diphosphatase: P9875_23730.
  GDP <=> GTP. GTP + Pyruvate <=> GDP + Phosphoenolpyruvate (R00430, EC 2.7.1.40). Catalysed by pyruvate kinase: pyk.
  GTP <=> 3',5'-Cyclic GMP. GTP <=> 3',5'-Cyclic GMP + Diphosphate (R00434, EC 4.6.1.1). Catalysed by adenylate cyclase: P9875_22700.
  Guanine <=> GMP. GMP + Diphosphate <=> Guanine + 5-Phospho-alpha-D-ribose 1-diphosphate (R01229, EC 2.4.2.8). Catalysed by hypoxanthine phosphoribosyltransferase: P9875_01880.
  Xanthine <=> Xanthosine 5'-phosphate. Xanthosine 5'-phosphate + Diphosphate <=> Xanthine + 5-Phospho-alpha-D-ribose 1-diphosphate (R02142, EC 2.4.2.8). Catalysed by hypoxanthine phosphoribosyltransferase: P9875_01880.
  Xanthosine 5'-phosphate <=> Xanthosine. Xanthosine 5'-phosphate + H2O <=> Xanthosine + Orthophosphate (R02719, EC 3.1.3.5). Catalysed by 5'-nucleotidase: P9875_06110, P9875_18460; 5'/3'-nucleotidase: surE.
  Xanthosine <=> Xanthine. Xanthosine + Orthophosphate <=> Xanthine + alpha-D-Ribose 1-phosphate (R02297, EC 2.4.2.1). Catalysed by purine-nucleoside phosphorylase: xapA; purine/pyrimidine-nucleoside phosphorylase: P9875_09030.
  dGTP <=> dGMP. dGTP + H2O <=> dGMP + Diphosphate (R01855, EC 3.6.1.-). Catalysed by XTP/dITP diphosphohydrolase: rdgB (P9875_23700).
  dGTP <=> Deoxyguanosine. dGTP + H2O <=> Deoxyguanosine + Triphosphate (R01856, EC 3.1.5.1). Catalysed by dGTPase: P9875_03460.
  Deoxyguanosine <=> dGMP. dGMP + H2O <=> Deoxyguanosine + Orthophosphate (R01968, EC 3.1.3.5, 3.1.3.89). Catalysed by 5'-nucleotidase: P9875_06110, P9875_18460; 5'/3'-nucleotidase: surE; 5'-nucleotidase: P9875_20080.
  Deoxyguanosine <=> Guanine. Deoxyguanosine + Orthophosphate <=> Guanine + 2-Deoxy-D-ribose 1-phosphate (R01969, EC 2.4.2.1). Catalysed by purine-nucleoside phosphorylase: xapA.
  GTP <=> dGTP. GTP + Formate <=> dGTP + CO2 + H2O (R11633, EC 1.1.98.6). Catalysed by ribonucleoside-triphosphate reductase (formate): P9875_12035.
  Dihydrofolate <=> Folate. Dihydrofolate + NAD+ <=> Folate + NADH + H+ (R02235, EC 1.5.1.3). Catalysed by dihydrofolate reductase: P9875_18030.
  Folate <=> Tetrahydrofolate. Tetrahydrofolate + 2 NAD+ <=> Folate + 2 NADH + 2 H+ (R00937, EC 1.5.1.3). Catalysed by dihydrofolate reductase: P9875_18030.
  Tetrahydrofolate <=> 10-Formyltetrahydrofolate. 10-Formyltetrahydrofolate + H2O <=> Formate + Tetrahydrofolate (R00944, EC 3.5.1.10). Catalysed by formyltetrahydrofolate deformylase: purU (P9875_10525).
  Folinic acid <=> 5,10-Methenyltetrahydrofolate. ATP + Folinic acid + H+ <=> ADP + Orthophosphate + 5,10-Methenyltetrahydrofolate (R02301, EC 6.3.3.2). Catalysed by 5-formyltetrahydrofolate cyclo-ligase: P9875_02770.
  Tetrahydrofolate <=> 10-Formyltetrahydrofolate. L-Methionyl-tRNA + 10-Formyltetrahydrofolate <=> Tetrahydrofolate + N-Formylmethionyl-tRNA (R03940, EC 2.1.2.9). Catalysed by methionyl-tRNA formyltransferase: fmt (P9875_04890), P9875_22605.
  Tetrahydrofolate <=> 5,10-Methenyltetrahydrofolate. 5'-Phosphoribosylglycinamide + 5,10-Methenyltetrahydrofolate + H2O <=> 5'-Phosphoribosyl-N-formylglycinamide + Tetrahydrofolate (R04326, EC 2.1.2.2). Catalysed by phosphoribosylglycinamide formyltransferase 1: purN.
  Folate <=> Tetrahydrofolate. Tetrahydrofolate + 2 NADP+ <=> Folate + 2 NADPH + 2 H+ (R00940, EC 1.5.1.3). Catalysed by dihydrofolate reductase: P9875_18030.
  Dihydrofolate <=> Folate. Dihydrofolate + NADP+ <=> Folate + NADPH + H+ (R02236, EC 1.5.1.3). Catalysed by dihydrofolate reductase: P9875_18030.
  L-Methionine <=> Methanethiol. O-Acetyl-L-homoserine + Methanethiol <=> L-Methionine + Acetate (R00651, EC 2.5.1.49). Catalysed by O-acetylhomoserine (thiol)-lyase: P9875_12155, P9875_17910, P9875_22760.
  Thiosulfate <=> Sulfite. Thiosulfate + Cyanide ion <=> Sulfite + Thiocyanate (R01931, EC 2.8.1.1). Catalysed by thiosulfate/3-mercaptopyruvate sulfurtransferase: P9875_05220.
  Sulfite <=> Sulfate. Sulfite + H2O + 2 Ferricytochrome c <=> Sulfate + 2 Ferrocytochrome c + 2 H+ (R00528, EC 1.8.2.1). Catalysed by sulfite dehydrogenase (cytochrome) subunit A: P9875_10830.
  P1,P4-Bis(5'-adenosyl)tetraphosphate <=> ADP. P1,P4-Bis(5'-adenosyl)tetraphosphate + H2O <=> 2 ADP (R00125, EC 3.6.1.41). Catalysed by bis(5'-nucleosyl)-tetraphosphatase (symmetrical): P9875_25965.
  AMP <=> Adenine. AMP + H2O <=> Adenine + D-Ribose 5-phosphate (R00182, EC 3.2.2.4). Catalysed by AMP nucleosidase: P9875_23025; pyrimidine/purine-5'-nucleotide nucleosidase: ppnN (P9875_18370).
  AMP <=> Adenosine. ATP + Adenosine <=> ADP + AMP (R00185, EC 2.7.1.20). Catalysed by adenosine kinase: P9875_26200.
  Adenosine <=> Adenine. Adenosine + Orthophosphate <=> Adenine + alpha-D-Ribose 1-phosphate (R01561, EC 2.4.2.1). Catalysed by purine-nucleoside phosphorylase: xapA; purine-nucleoside/S-methyl-5'-thioadenosine phosphorylase / adenosine deaminase: pgeF; purine/pyrimidine-nucleoside phosphorylase: P9875_09030.
  ATP <=> 3',5'-Cyclic AMP. ATP <=> 3',5'-Cyclic AMP + Diphosphate (R00089, EC 4.6.1.1). Catalysed by adenylate cyclase: P9875_22700.
  dATP <=> dADP. dATP + Pyruvate <=> dADP + Phosphoenolpyruvate (R01138, EC 2.7.1.40). Catalysed by pyruvate kinase: pyk.
  dADP <=> dAMP. ATP + dAMP <=> ADP + dADP (R01547, EC 2.7.4.3). Catalysed by adenylate kinase: adk.
  dAMP <=> Deoxyadenosine. dAMP + H2O <=> Deoxyadenosine + Orthophosphate (R02088, EC 3.1.3.5, 3.1.3.89). Catalysed by 5'-nucleotidase: P9875_06110, P9875_18460; 5'/3'-nucleotidase: surE; 5'-nucleotidase: P9875_20080.
  Deoxyadenosine <=> Deoxyinosine. Deoxyadenosine + H2O <=> Deoxyinosine + Ammonia (R02556, EC 3.5.4.4). Catalysed by adenosine deaminase: P9875_06100.
  Deoxyadenosine <=> Adenine. Deoxyadenosine + Orthophosphate <=> Adenine + 2-Deoxy-D-ribose 1-phosphate (R02557, EC 2.4.2.1). Catalysed by purine-nucleoside phosphorylase: xapA.
  ATP <=> dATP. ATP + Formate <=> dATP + CO2 + H2O (R11634, EC 1.1.98.6). Catalysed by ribonucleoside-triphosphate reductase (formate): P9875_12035.
  Methanesulfonic acid <=> Sulfite. Methanesulfonic acid + Reduced FMN + Oxygen <=> FMN + Sulfite + H2O + Formaldehyde (R10206, EC 1.14.14.34, 1.14.14.5). Catalysed by FMN reductase: msuE (P9875_01455), ssuE (P9875_12385); alkanesulfonate monooxygenase: ssuD (P9875_12395).
  Cob(I)yrinate a,c diamide <=> Adenosyl cobyrinate a,c diamide. Cob(I)yrinate a,c diamide + ATP <=> Adenosyl cobyrinate a,c diamide + Triphosphate (R05220, EC 2.5.1.17). Catalysed by cob(I)alamin adenosyltransferase: P9875_05300; cob(I)alamin adenosyltransferase: cobO.
  Hypoxanthine <=> Adenine. Adenine + H2O <=> Hypoxanthine + Ammonia (R01244, EC 3.5.4.2). Catalysed by adenine deaminase: P9875_24110.
  Hypoxanthine <=> Deoxyinosine. Deoxyinosine + Orthophosphate <=> Hypoxanthine + 2-Deoxy-D-ribose 1-phosphate (R02748, EC 2.4.2.1). Catalysed by purine-nucleoside phosphorylase: xapA.
  IMP <=> Hypoxanthine. IMP + Diphosphate <=> Hypoxanthine + 5-Phospho-alpha-D-ribose 1-diphosphate (R01132, EC 2.4.2.8). Catalysed by hypoxanthine phosphoribosyltransferase: P9875_01880.
  Dimethylallyl diphosphate <=> tRNA containing 6-isopentenyladenosine. Dimethylallyl diphosphate + tRNA adenine <=> Diphosphate + tRNA containing 6-isopentenyladenosine (R01122, EC 2.5.1.75). Catalysed by tRNA dimethylallyltransferase: miaA (P9875_25755).
  3-Methyl-2-oxobutanoic acid <=> L-Valine. L-Valine + Pyruvate <=> 3-Methyl-2-oxobutanoic acid + L-Alanine (R01215, EC 2.6.1.66). Catalysed by alanine-synthesizing transaminase: P9875_22575.
  D-Fructose <=> D-Fructose 6-phosphate. ATP + D-Fructose <=> ADP + D-Fructose 6-phosphate (R00760, EC 2.7.1.4). Catalysed by fructokinase: P9875_13105.
  D-Fructose 1-phosphate <=> Glycerone phosphate. D-Fructose 1-phosphate <=> Glycerone phosphate + D-Glyceraldehyde (R02568, EC 4.1.2.13). Catalysed by fructose-bisphosphate aldolase, class II: fba.
  D-Mannose <=> D-Mannose 6-phosphate. Protein N(pi)-phospho-L-histidine + D-Mannose <=> Protein histidine + D-Mannose 6-phosphate (R02630, EC 2.7.1.191). Catalysed by mannose PTS system EIIA component: P9875_04640.
  alpha-D-Glucose <=> beta-D-Glucose (R01602, EC 5.1.3.3). Catalysed by aldose 1-epimerase: P9875_01755, P9875_02215, P9875_18845.
  beta-D-Glucose <=> beta-D-Glucose 6-phosphate. ATP + beta-D-Glucose <=> ADP + beta-D-Glucose 6-phosphate (R01600, EC 2.7.1.2). Catalysed by glucokinase: P9875_06725, P9875_13120.
  CTP <=> CMP. CTP + H2O <=> CMP + Diphosphate (R00515, EC 3.6.1.-). Catalysed by nucleoside triphosphate pyrophosphatase: P9875_25130.
  CMP <=> Cytosine. CMP + H2O <=> Cytosine + D-Ribose 5-phosphate (R00510, EC 3.2.2.10). Catalysed by pyrimidine/purine-5'-nucleotide nucleosidase: ppnN.
  CMP <=> Cytidine. CMP + H2O <=> Cytidine + Orthophosphate (R00511, EC 3.1.3.5). Catalysed by 5'-nucleotidase: P9875_06110, P9875_18460; 5'/3'-nucleotidase: surE.
  Cytidine <=> Uridine. Cytidine + H2O <=> Uridine + Ammonia (R01878, EC 3.5.4.5). Catalysed by cytidine deaminase: P9875_06195.
  Uracil <=> Cytosine. Cytosine + H2O <=> Uracil + Ammonia (R00974, EC 3.5.4.1). Catalysed by cytosine/creatinine deaminase: P9875_24795.
  Uracil <=> Pseudouridine 5'-phosphate. Uracil + D-Ribose 5-phosphate <=> Pseudouridine 5'-phosphate + H2O (R01055, EC 4.2.1.70). Catalysed by pseudouridylate synthase: P9875_06160.
  Cytidine <=> Cytosine. Cytidine + Orthophosphate <=> Cytosine + alpha-D-Ribose 1-phosphate (R02296, EC 2.4.2.2). Catalysed by purine/pyrimidine-nucleoside phosphorylase: P9875_09030.
  CMP <=> Cytidine. ATP + Cytidine <=> ADP + CMP (R00513, EC 2.7.1.48). Catalysed by uridine kinase: udk (P9875_11635).
  CMP <=> Cytidine. UTP + Cytidine <=> UDP + CMP (R00516). Catalysed by uridine kinase: udk.
  CMP <=> Cytidine. GTP + Cytidine <=> GDP + CMP (R00517, EC 2.7.1.48). Catalysed by uridine kinase: udk.
  CMP <=> Cytidine. dATP + Cytidine <=> dADP + CMP (R01548). Catalysed by uridine kinase: udk.
  CMP <=> Cytidine. dGTP + Cytidine <=> dGDP + CMP (R02091). Catalysed by uridine kinase: udk.
  CMP <=> Cytidine. dCTP + Cytidine <=> dCDP + CMP (R02371). Catalysed by uridine kinase: udk.
  CMP <=> Cytidine. dUTP + Cytidine <=> dUDP + CMP (R02372). Catalysed by uridine kinase: udk.
